biomass (sysbiolux/ISB705MetabolicNetworkModeling): Transport, extracellular (part 7 of 7)
Organism: Homo sapiens
1148 reactions and 235 genes.

- H2O [cytosol] + ATP [cytosol] + Riboflavin [extracellular space] -> Hydrogen Ion [cytosol] + ADP [cytosol] + Phosphate [cytosol] + Riboflavin [cytosol]. Riboflavin Transport (ATP Dependent), encoded by SLC52A3.
- Riboflavin [extracellular space] <-> Riboflavin [cytosol]. Postulated Transport Reaction, no gene assigned.
- H2O [cytosol] + ATP [cytosol] + Riboflavin [cytosol] -> Hydrogen Ion [cytosol] + ADP [cytosol] + Phosphate [cytosol] + Riboflavin [extracellular space]. Secretion of Riboflavin, encoded by SLC52A2 or SLC52A1.
- 2 Sodium [extracellular space] + Guanosine [extracellular space] -> 2 Sodium [cytosol] + Guanosine [cytosol]. Guanosine Transport in via Sodium (1:2) Symport, encoded by SLC28A3.
- 2 Sodium [extracellular space] + Inosine [extracellular space] -> 2 Sodium [cytosol] + Inosine [cytosol]. Inosine Transport in via Sodium (1:2) Symport, encoded by SLC28A3.
- Heme [cytosol] -> Heme [extracellular space]. Release of Heme into the Blood, encoded by SLC46A1 or FLVCR1.
- H2O [cytosol] + 2 Sodium [extracellular space] + ATP [cytosol] + Pantothenic acid [extracellular space] -> Hydrogen Ion [cytosol] + 2 Sodium [cytosol] + ADP [cytosol] + Phosphate [cytosol] + Pantothenic acid [cytosol]. Pantothenate Sodium Symporter Ii, encoded by SLC5A6.
- ATP [cytosol] + CoA [cytosol] + R Total 2 Position [extracellular space] -> Pyrophosphate [cytosol] + AMP [cytosol] + R Total 2 Coenzyme A [cytosol]. Uptake of Rtotal2, encoded by SLC27A4.
- 2 Sodium [extracellular space] + Thymidine [extracellular space] -> 2 Sodium [cytosol] + Thymidine [cytosol]. Thymidine Transport (1:2 Na/Thymd Symport), encoded by SLC28A3.
- 2 Sodium [extracellular space] + Uridine [extracellular space] -> 2 Sodium [cytosol] + Uridine [cytosol]. Transport of Uridine via Sodium Symport (1:2), encoded by SLC28A3.
- 4-Hydroxyphenylpyruvic acid [extracellular space] <-> 4-Hydroxyphenylpyruvic acid [cytosol]. Transport of 3- (4-Hydroxyphenyl)Pyruvate, no gene assigned.
- AICAR [extracellular space] <-> AICAR [cytosol]. Transport of 5-Amino-1- (5-Phospho-D-Ribosyl)Imidazole-4-Carboxamide, no gene assigned.
- 2-Aminobenzoic acid [extracellular space] <-> 2-Aminobenzoic acid [cytosol]. Transport of Anthranilate, no gene assigned.
- Iduronic acid [extracellular space] <-> Iduronic acid [cytosol]. Transport of L-Iduronate, no gene assigned.
- 3-Hydroxyanthranilic acid [extracellular space] <-> 3-Hydroxyanthranilic acid [cytosol]. Transport of 3-Hydroxyanthranilate, no gene assigned.
- O-Phosphoethanolamine [extracellular space] <-> O-Phosphoethanolamine [cytosol]. Transport of Ethanolamine Phosphate, no gene assigned.
- D-Glucuronic acid [extracellular space] <-> D-Glucuronic acid [cytosol]. Transport of D-Glucuronate, no gene assigned.
- Uridine diphosphate glucuronic acid [extracellular space] <-> Uridine diphosphate glucuronic acid [cytosol]. Transport of UDP-Glucuronate, no gene assigned.
- Inosinic acid [extracellular space] <-> Inosinic acid [cytosol]. Transport of IMP, no gene assigned.
- Orotidylic acid [cytosol] <-> Orotidylic acid [extracellular space]. Transport of Orotidylic Acid, no gene assigned.
- H2O [extracellular space] + Glycerol [extracellular space] <-> H2O [cytosol] + Glycerol [cytosol]. Water And Glycerol Transport by Aqp, encoded by AQP3 or AQP7 or AQP9 or AQP10.
- ATP [cytosol] + CoA [cytosol] + Tetracosanoic acid [extracellular space] -> Pyrophosphate [cytosol] + AMP [cytosol] + Tetracosanoyl-CoA [cytosol]. Lignocerate Transport by FATP, encoded by SLC27A1 or SLC27A2.
- H2O [cytosol] + ATP [cytosol] + Taurocholic acid [extracellular space] -> Hydrogen Ion [cytosol] + ADP [cytosol] + Phosphate [cytosol] + Taurocholic acid [cytosol]. Bile Acid Transport by ABCa8, encoded by ABCA8.
- Vitamin A [extracellular space] -> Vitamin A [cytosol]. Retinol Trasnport by Stra6, encoded by (RBP4 and STRA6 and RBP1) or (RBP4 and STRA6 and RBP2).
- Folic acid [extracellular space] -> Folic acid [cytosol]. Folate Transport by Folate Receptors, encoded by FOLR1 or FOLR2 or FOLR3.
- NADH + CO2 + Ammonia + "5,10-Methylene-THF" -> NAD + Glycine + Tetrahydrofolic acid in the mitochondrion. Glycine Synthase (Ec 2.1.2.10), encoded by AMT.
- Sodium [cytosol] + L-Acetylcarnitine [cytosol] <-> Sodium [extracellular space] + L-Acetylcarnitine [extracellular space]. Transport of O-Acetylcarnitine, encoded by SLC22A5.
- Sodium [cytosol] + Propionylcarnitine [cytosol] -> Sodium [extracellular space] + Propionylcarnitine [extracellular space]. Transport of O-Propanoylcarnitine, encoded by SLC22A5.
- Propionylcarnitine [cytosol] <-> Propionylcarnitine [extracellular space]. "Transport of O-Propanoylcarnitine, Sodium Symport", no gene assigned.
- 3 Sodium [cytosol] + cis-Aconitic acid [cytosol] <-> 3 Sodium [extracellular space] + cis-Aconitic acid [extracellular space]. "Transport of Cis-Aconitate, Extracellular", no gene assigned.
- Glycerol 2-Phosphate <-> Glycerol 3-phosphate in the cytosol. Formation of Glycerol-3-Phosphate, no gene assigned.
- Sodium [cytosol] + Tetradecenoylcarnitine [cytosol] <-> Sodium [extracellular space] + Tetradecenoylcarnitine [extracellular space]. "Transport of Tetradecanoyl Carnitine, Sodium Symport", no gene assigned.
- H2O [cytosol] + ATP [cytosol] + 12(S)-HPETE [cytosol] -> Hydrogen Ion [cytosol] + ADP [cytosol] + Phosphate [cytosol] + 12(S)-HPETE [extracellular space]. "Transport of 12-Hydroperoxyeicosa-5, 8, 10, 14-Tetraenoate, by FATP", no gene assigned.
- 4-Acetamidobutanoic acid [extracellular space] <-> 4-Acetamidobutanoic acid [cytosol]. Diffusion of 4-Acetamidobutanoate, no gene assigned.
- 5(S)-Hydroperoxyeicosatetraenoic acid [cytosol] <-> 5(S)-Hydroperoxyeicosatetraenoic acid [extracellular space]. "Transport of 5(S)-HPETE, Diffusion", no gene assigned.
- 7-Dehydrocholesterol [cytosol] <-> 7-Dehydrocholesterol [extracellular space]. "Transport of Cholesta-5, 7-Dien-3Beta-Ol, Diffusion", no gene assigned.
- Sodium [cytosol] + N-Acetyl-L-methionine [cytosol] <-> Sodium [extracellular space] + N-Acetyl-L-methionine [extracellular space]. "Transport of N-Acetylmethionine, Extracellular", encoded by SLC13A3.
- H2O [cytosol] + ATP [cytosol] + "14,15-Epoxy-5,8,11-eicosatrienoic acid" [cytosol] -> Hydrogen Ion [cytosol] + ADP [cytosol] + Phosphate [cytosol] + "14,15-Epoxy-5,8,11-eicosatrienoic acid" [extracellular space]. "Transport of 14, 15-EET, Active Transport", no gene assigned.
- H2O [cytosol] + ATP [cytosol] + "(12S)-12-hydroxyheptadeca-5,8,10-trienoic acid (12S-HHT)" [cytosol] -> Hydrogen Ion [cytosol] + ADP [cytosol] + Phosphate [cytosol] + "(12S)-12-hydroxyheptadeca-5,8,10-trienoic acid (12S-HHT)" [extracellular space]. "Transport of 12S-HHT, FATP", no gene assigned.
- Eicosadienoic acid [cytosol] <-> Eicosadienoic acid [extracellular space]. "Transport of Cis, Cis-11, 14-Eicosadienoyl Coenzyme A, Diffusion", no gene assigned.
- Elaidic carnitine [cytosol] <-> Elaidic carnitine [extracellular space]. Transport of Elaidic Carnitine by Diffusion, no gene assigned.
- Hexanoyl-CoA [cytosol] <-> Hexanoyl-CoA [extracellular space]. "Transport of Hexanoate, Cytosol", no gene assigned.
- Mevalonic acid [cytosol] <-> Mevalonic acid [extracellular space]. Transport of (R)-Mevalonate, no gene assigned.
- N-(o)-Hydroxyarginine [cytosol] <-> N-(o)-Hydroxyarginine [extracellular space]. "Transport of N- (Omega)-Hydroxyarginine, Diffusion", no gene assigned.
- Phenylacetic acid [cytosol] <-> Phenylacetic acid [extracellular space]. Transport of Phenylacetate by Diffusion, no gene assigned.
- H2O [cytosol] + ATP [cytosol] + Estriol [cytosol] -> Hydrogen Ion [cytosol] + ADP [cytosol] + Phosphate [cytosol] + Estriol [extracellular space]. Transport of Estriol, no gene assigned.
- Metanephrine [extracellular space] <-> Metanephrine [cytosol]. Transport of Metanephrine, no gene assigned.
- Trehalose [extracellular space] <-> Trehalose [cytosol]. "Transport of Trehalose, Reversible", no gene assigned.
- Retinal [cytosol] <-> Retinal [extracellular space]. Transport of Retinal, no gene assigned.
- Maltotetraose [extracellular space] <-> Maltotetraose [cytosol]. "Transport of Maltotetraose, Reversible", no gene assigned.
- Tetrahydrobiopterin [cytosol] <-> Tetrahydrobiopterin [extracellular space]. "Transport of 5,6,7,8-Tetrahydrobiopterin", no gene assigned.
- Erucic acid [cytosol] <-> Erucic acid [extracellular space]. Ce2512Te, no gene assigned.
- F1Alpha [extracellular space] <-> F1Alpha [lysosome]. "Transport of F1Alpha, Lysosomal", no gene assigned.
- "Phosphorylase-Limit Dextrin (Glycogenin-1,6{4[1,4-Glc], 4[1,4-Glc]})" [cytosol] <-> "Phosphorylase-Limit Dextrin (Glycogenin-1,6{4[1,4-Glc], 4[1,4-Glc]})" [extracellular space]. Transport of Phosphorylase-Limit Dextrin, no gene assigned.
- CO2 [extracellular space] <-> CO2 [cytosol]. CO2 Transporter via Diffusion, no gene assigned.
- H2O [extracellular space] <-> H2O [cytosol]. H2O Transport via Diffusion, no gene assigned.
- Oxygen [extracellular space] <-> Oxygen [cytosol]. O2 Transport (Diffusion), no gene assigned.
- Guanine [extracellular space] <-> Guanine [cytosol]. Transport of Guanine, encoded by SLC29A2.
- Hypoxanthine [extracellular space] <-> Hypoxanthine [cytosol]. Hypoxanthine Transport, encoded by SLC29A2.
- D-Xylose [extracellular space] <-> D-Xylose [cytosol]. D-Xylose Reversible Transport, no gene assigned.
- Pyridoxine [extracellular space] <-> Pyridoxine [cytosol]. Transport of Pyridoxine via Diffusion, no gene assigned.
- "14,15-Dihete" [extracellular space] -> "14,15-Dihete" [cytosol]. "Transport of 14, 15-DIHETE, Diffusion", no gene assigned.
- H2O [cytosol] + ATP [cytosol] + PC(18:1(9Z)e/2:0) [cytosol] -> Hydrogen Ion [cytosol] + ADP [cytosol] + Phosphate [cytosol] + PC(18:1(9Z)e/2:0) [extracellular space]. Transport of 1-Alkyl 2-Acteylglycerol 3-Phosphocholine, encoded by ABCB4 or ABCA1 or ATP8B1 or ATP8B2 or ATP10A.
- 1-Phosphatidyl-1D-Myo-Inositol [cytosol] -> 1-Phosphatidyl-1D-Myo-Inositol [extracellular space]. Transport of 1-Phosphatidyl-1D-Myo-Inositol, no gene assigned.
- LysoPC(O-18:0) [extracellular space] -> LysoPC(O-18:0) [cytosol]. "1-Alkyl 2-Acylglycerol 3-Phosphocholine Transport, Vescicular", no gene assigned.
- 2-Hydroxy-Glutarate [cytosol] -> 2-Hydroxy-Glutarate [extracellular space]. "Transport of 2-Hydroxy-Glutarate, Extracellular", no gene assigned.
- Glutaric acid [cytosol] -> Glutaric acid [extracellular space]. "Transport of Glutarate, Extracellular", no gene assigned.
- H2O [cytosol] + ATP [cytosol] + "Trans,Cis,Cis-2,11,14-Eicosatrienoic Acid" [cytosol] -> Hydrogen Ion [cytosol] + ADP [cytosol] + Phosphate [cytosol] + "Trans,Cis,Cis-2,11,14-Eicosatrienoic Acid" [extracellular space]. "Transport of Trans, Cis, Cis-2, 11, 14-Eicosatrienoic Acid", no gene assigned.
- H2O [cytosol] + ATP [cytosol] + Dihydroandrosterone [cytosol] -> Hydrogen Ion [cytosol] + ADP [cytosol] + Phosphate [cytosol] + Dihydroandrosterone [extracellular space]. "Transport of 5Alpha-Androstane-3Alpha, 17Beta-Diol, Extracellular", encoded by ABCB1.
- Methylamine [cytosol] <-> Methylamine [extracellular space]. Facilitated Diffusion via Aquaporin into Extracellular Space, encoded by AQP8.
- N8-Acetylspermidine [cytosol] <-> N8-Acetylspermidine [extracellular space]. "N (8)-Acetylspermidinium Transport, Cytosol", encoded by SLC22A1.
- (R)-Salsolinol [cytosol] <-> (R)-Salsolinol [extracellular space]. Facilitated Diffusion Through Uniport Oct2 into Extracellular Space, encoded by SLC22A2.
- H2O [cytosol] + ATP [cytosol] + Protoporphyrin IX [cytosol] -> Hydrogen Ion [cytosol] + ADP [cytosol] + Phosphate [cytosol] + Protoporphyrin IX [extracellular space]. Transport by ABCg2 into Extracellular Space, encoded by ABCG2.
- Sodium [extracellular space] + Selenomethionine [extracellular space] -> Sodium [cytosol] + Selenomethionine [cytosol]. Transport in via Sodium Symport into Extracellular Space, encoded by SLC38A1 or SLC6A14 or SLC38A2 or SLC22A5 or (SLC6A19 and CLTRN) or (SLC6A19 and ACE2).
- Selenomethionine [extracellular space] <-> Selenomethionine [cytosol]. Assumed Passive Diffusion into Extracellular Space, no gene assigned.
- "5,10-Methylene-THF" [extracellular space] -> "5,10-Methylene-THF" [cytosol]. Transport by Folr into Extracellular Space, encoded by FOLR1 or FOLR2 or FOLR3.
- Dihydrobiopterin [extracellular space] <-> Dihydrobiopterin [cytosol]. Transport by Ent1/Ent2 into Extracellular Space, encoded by SLC29A2 or SLC29A1.
- "3,4-Dihydroxybenzeneacetic acid" [cytosol] <-> "3,4-Dihydroxybenzeneacetic acid" [extracellular space]. " (3, 4-Dihydroxyphenyl)Acetate (Dopac) Transport, Cytosol", encoded by SLC22A8 or SLC22A6.
- "3,4-Dihydroxymandelic acid" [cytosol] <-> "3,4-Dihydroxymandelic acid" [extracellular space]. "3, 4-Dihydroxymandelate Transport, Cytosol", encoded by SLC22A8 or SLC22A6.
- 5-Methoxytryptophol [cytosol] <-> 5-Methoxytryptophol [extracellular space]. "5-Methoxytryptophol Transport, Cytosol", encoded by SLC22A8 or SLC22A6.
- Uroporphyrin I [cytosol] <-> Uroporphyrin I [extracellular space]. Assumed Passive Diffusion into Extracellular Space, no gene assigned.
- Coproporphyrin III [cytosol] -> Coproporphyrin III [extracellular space]. Passive Diffusion into Extracellular Space, no gene assigned.
- Porphobilinogen [cytosol] <-> Porphobilinogen [extracellular space]. Assumed Passive Diffusion into Extracellular Space, no gene assigned.
- Gluconic acid [cytosol] <-> Gluconic acid [extracellular space]. Assumed Passive Diffusion into Extracellular Space, no gene assigned.
- Malondialdehyde [cytosol] <-> Malondialdehyde [extracellular space]. Assumed Passive Diffusion into Extracellular Space, no gene assigned.
- Imidazoleacetic acid [extracellular space] <-> Imidazoleacetic acid [cytosol]. Assumed Passive Diffusion into Extracellular Space, no gene assigned.
- Sphinganine [extracellular space] <-> Sphinganine [cytosol]. Passive Diffusion into Extracellular Space, no gene assigned.
- H2O [cytosol] + ATP [cytosol] + 5-S-Glutathionyl-Dopamine [cytosol] -> Hydrogen Ion [cytosol] + ADP [cytosol] + Phosphate [cytosol] + 5-S-Glutathionyl-Dopamine [extracellular space]. Transport of 5-S-Glutathionyl-Dopamine, encoded by RALBP1 or ABCC1.
- "1,2-Dehydrosalsolinol" [cytosol] <-> "1,2-Dehydrosalsolinol" [extracellular space]. "Transport of 6, 7-Dihydroxy-1, 2, 3, 4-Tetrahydroisoquinoline", no gene assigned.
- Ganglioside GA1 (d18:1/12:0) [extracellular space] -> Ganglioside GA1 (d18:1/12:0) [lysosome]. Ganglioside Ga1 (Asialo Gm1) Endocytosis, no gene assigned.
- Ganglioside Gm1 [extracellular space] -> Ganglioside Gm1 [lysosome]. Ganglioside Gm1 Endocytosis, no gene assigned.
- Caproate (6:0) [extracellular space] <-> Caproate (6:0) [cytosol]. HMR 0167, encoded by SLC27A6 or FABP3 or SLC27A1 or CD36 or SLC27A3 or FABP2 or FABP1 or FABP7 or FABP5 or SLC27A4 or FABP6 or FABP4 or FABP12 or FABP9.
- D-Glucosyl-N-Acylsphingosine [cytosol] <-> D-Glucosyl-N-Acylsphingosine [extracellular space]. HMR 0770 (EC 2.4.99.9), encoded by GLTP.
- 2 Sodium [extracellular space] + D-Galactose [extracellular space] -> 2 Sodium [cytosol] + D-Galactose [cytosol]. HMR_8877, encoded by SLC5A1.
- "Alpha-D-Glucose 1,6-bisphosphate" [cytosol] <-> "Alpha-D-Glucose 1,6-bisphosphate" [extracellular space]. HMR 9187, no gene assigned.
- D-Serine [extracellular space] -> D-Serine [cytosol]. HMR 9191 (EC 1.2.1.36), encoded by SLC7A10 or SLC3A2.
- Alloxan [cytosol] <-> Alloxan [extracellular space]. HMR 9639 (EC 2.1.1.43), no gene assigned.
- H2O [cytosol] + ATP [cytosol] + "Cholic acid-24glucuronide, CA-24G" [cytosol] -> Hydrogen Ion [cytosol] + ADP [cytosol] + Phosphate [cytosol] + "Cholic acid-24glucuronide, CA-24G" [extracellular space]. Glucuronidated bile acid excretion (CA-24G), encoded by ABCC3 or ABCC3 or ABCC3 or ABCC2 or ABCG2.
- "Cholic acid-24glucuronide, CA-24G" [cytosol] <-> "Cholic acid-24glucuronide, CA-24G" [endoplasmic reticulum]. Glucuronidated Compound Transport (CA-24G), no gene assigned.
- H2O [cytosol] + ATP [cytosol] + "Chenodeoxycholic acid-24glucuronide, CDCA-24G" [cytosol] -> Hydrogen Ion [cytosol] + ADP [cytosol] + Phosphate [cytosol] + "Chenodeoxycholic acid-24glucuronide, CDCA-24G" [extracellular space]. Glucuronidated bile acid excretion (CDCA-24G), encoded by ABCC3 or ABCB11 or ABCC3 or ABCC3 or ABCC2 or ABCG2.
- "Chenodeoxycholic acid-24glucuronide, CDCA-24G" [cytosol] <-> "Chenodeoxycholic acid-24glucuronide, CDCA-24G" [endoplasmic reticulum]. Glucuronidated Compound Transport (CDCA-24G), no gene assigned.
- H2O [cytosol] + ATP [cytosol] + "Chenodeoxycholic acid-3glucuronide, CDCA-3G" [cytosol] -> Hydrogen Ion [cytosol] + ADP [cytosol] + Phosphate [cytosol] + "Chenodeoxycholic acid-3glucuronide, CDCA-3G" [extracellular space]. Glucuronidated bile acid excretion (CDCA-3G), encoded by ABCC3 or ABCB11 or ABCC3 or ABCC3 or ABCC2 or ABCG2.
- "Chenodeoxycholic acid-3glucuronide, CDCA-3G" [cytosol] <-> "Chenodeoxycholic acid-3glucuronide, CDCA-3G" [endoplasmic reticulum]. Glucuronidated Compound Transport (CDCA-3G), no gene assigned.
- H2O [cytosol] + ATP [cytosol] + "Deoxycholic acid-24glucuronide, CDA-24G" [cytosol] -> Hydrogen Ion [cytosol] + ADP [cytosol] + Phosphate [cytosol] + "Deoxycholic acid-24glucuronide, CDA-24G" [extracellular space]. Glucuronidated bile acid excretion (DCA-24g), encoded by ABCC3 or ABCB11 or ABCC3 or ABCC3 or ABCC2 or ABCG2.
- "Deoxycholic acid-24glucuronide, CDA-24G" [cytosol] <-> "Deoxycholic acid-24glucuronide, CDA-24G" [endoplasmic reticulum]. Glucuronidated Compound Transport (DCA-24g), no gene assigned.
- H2O [cytosol] + ATP [cytosol] + Deoxycholic acid 3-glucuronide [cytosol] -> Hydrogen Ion [cytosol] + ADP [cytosol] + Phosphate [cytosol] + Deoxycholic acid 3-glucuronide [extracellular space]. Glucuronidated bile acid excretion (DCA-3G), encoded by ABCC3 or ABCB11 or ABCC3 or ABCC3 or ABCC2 or ABCG2.
- Deoxycholic acid 3-glucuronide [cytosol] <-> Deoxycholic acid 3-glucuronide [endoplasmic reticulum]. Glucuronidated Compound Transport (DCA-3G), no gene assigned.
- H2O [cytosol] + ATP [cytosol] + "Hyocholic acid-24glucuronide, HCA-24G" [cytosol] -> Hydrogen Ion [cytosol] + ADP [cytosol] + Phosphate [cytosol] + "Hyocholic acid-24glucuronide, HCA-24G" [extracellular space]. Glucuronidated bile acid excretion (HCA-24G), encoded by ABCC3 or ABCB11 or ABCC3 or ABCC3 or ABCC2 or ABCG2.
- "Hyocholic acid-24glucuronide, HCA-24G" [cytosol] <-> "Hyocholic acid-24glucuronide, HCA-24G" [endoplasmic reticulum]. Glucuronidated Compound Transport (HCA-24G), no gene assigned.
- H2O [cytosol] + ATP [cytosol] + "Hyocholic acid-6glucuronide, HCA-6G" [cytosol] -> Hydrogen Ion [cytosol] + ADP [cytosol] + Phosphate [cytosol] + "Hyocholic acid-6glucuronide, HCA-6G" [extracellular space]. Glucuronidated bile acid excretion (HCA-6G), encoded by ABCC3 or ABCB11 or ABCC3 or ABCC3 or ABCC2 or ABCG2.
- "Hyocholic acid-6glucuronide, HCA-6G" [cytosol] <-> "Hyocholic acid-6glucuronide, HCA-6G" [endoplasmic reticulum]. Glucuronidated Compound Transport (HCA-6G), no gene assigned.
- Androsterone [extracellular space] <-> Androsterone [cytosol]. Androsterone Transport, no gene assigned.
- Benzoic acid [extracellular space] <-> Benzoic acid [cytosol]. Benzoate Transport (Diffusion), no gene assigned.
- B-Carotene [extracellular space] <-> B-Carotene [cytosol]. Beta-Carotene Transport via Diffusion, no gene assigned.
- Sodium [cytosol] + Docosahexaenoic acid [cytosol] <-> Sodium [extracellular space] + Docosahexaenoic acid [extracellular space]. Fatty Acid Electroneutral Transport, encoded by SLC27A5 or SLC27A2.
- Leukotriene A4 [extracellular space] <-> Leukotriene A4 [cytosol]. Transport of Leukotriene A4, encoded by SLC22A10.
- Caprylic acid [extracellular space] <-> Caprylic acid [cytosol]. Octanoate Transport via Diffusion, no gene assigned.
- Phytanic acid [extracellular space] <-> Phytanic acid [cytosol]. Fatty Acid Transport via Diffusion, no gene assigned.
- Fatty Acid Retinol [cytosol] -> Fatty Acid Retinol [extracellular space]. Fatty Acid Retinol Efflux, no gene assigned.
- Sphinganine 1-phosphate [cytosol] <-> Sphinganine 1-phosphate [extracellular space]. "Transport of (2S,3R)-2-Azaniumyl-3-Hydroxyoctadecyl Phosphate", no gene assigned.
- Uridine triphosphate [cytosol] <-> Uridine triphosphate [extracellular space]. Facilitated Diffusion, no gene assigned.
- Xanthurenic acid [cytosol] <-> Xanthurenic acid [extracellular space]. Transport Reaction, no gene assigned.
- Phosphorylcholine [extracellular space] <-> Phosphorylcholine [cytosol]. Transport of Choline Phosphate, no gene assigned.
- dCMP [extracellular space] <-> dCMP [cytosol]. Transport of dCMP, no gene assigned.
- Dihydroxyacetone phosphate [extracellular space] <-> Dihydroxyacetone phosphate [cytosol]. Transport of Dihydroxyacetone Phosphate, no gene assigned.
- Isocitric acid [extracellular space] <-> Isocitric acid [cytosol]. Transport of Isocitrate, no gene assigned.
- Xanthine [extracellular space] <-> Xanthine [cytosol]. Transport of Xanthine, no gene assigned.
- S-Adenosylmethionine [cytosol] <-> S-Adenosylmethionine [extracellular space]. "Transport of S-Adenosyl-L-Methionine, Paracellular Transport", encoded by SLC25A26 or SLC25A26 or SLC25A26.
- "N6,N6,N6-Trimethyl-L-lysine" [cytosol] <-> "N6,N6,N6-Trimethyl-L-lysine" [extracellular space]. "Transport of N6, N6, N6-Trimethyl-L-Lysine, Diffusion", no gene assigned.
- L-Homocystine [extracellular space] <-> L-Homocystine [cytosol]. Transport of Homocystine, no gene assigned.
- De-Fuc Form Of Pa6 (Wo Peptide Linkage) [extracellular space] <-> De-Fuc Form Of Pa6 (Wo Peptide Linkage) [cytosol]. "De-Fuc Form of Pa6 (W/O Peptide Linkage) Transport, Lysosome to Extracellular", no gene assigned.
- Pyridoxamine [extracellular space] <-> Pyridoxamine [cytosol]. Transport of Pyridoxamine via Diffusion, no gene assigned.
- "15S-hydroxy-5Z,8Z,11Z,13E,17Z-eicosapentaenoic acid" [extracellular space] -> "15S-hydroxy-5Z,8Z,11Z,13E,17Z-eicosapentaenoic acid" [cytosol]. "Transport of 15(S)-HEPE, Diffusion", no gene assigned.
- H2O [cytosol] + ATP [cytosol] + Sphingomyelin [cytosol] -> Hydrogen Ion [cytosol] + ADP [cytosol] + Phosphate [cytosol] + Sphingomyelin [extracellular space]. "Extracellular Transport of Sphingomyeline, Active Transport", encoded by ABCB1 or ABCC1.
- H2O [lysosome] + ATP [lysosome] + Sphingomyelin [extracellular space] -> Hydrogen Ion [lysosome] + Phosphate [lysosome] + Sphingomyelin [lysosome] + ADP [lysosome]. Endocytosis of Sphingomyelin, no gene assigned.
- H2O [cytosol] + ATP [cytosol] + "Sm (D18:0/24:0), Sphingomyelin" [cytosol] -> Hydrogen Ion [cytosol] + ADP [cytosol] + Phosphate [cytosol] + "Sm (D18:0/24:0), Sphingomyelin" [extracellular space]. "Transport of Sphingomyelin (D18:0/24:0), Active Transport", encoded by ABCB1 or ABCC1.
- Ecgonine methyl ester [cytosol] <-> Ecgonine methyl ester [extracellular space]. "Transport of Succinic Semialdehyde, Extracellular Space", no gene assigned.
- Propylene glycol [cytosol] <-> Propylene glycol [extracellular space]. Assumed Passive Diffusion into Extracellular Space, no gene assigned.
- L-Threo-2-pentulose [cytosol] <-> L-Threo-2-pentulose [extracellular space]. Assumed Passive Diffusion into Extracellular Space, no gene assigned.
- D-Xylulose [cytosol] <-> D-Xylulose [extracellular space]. Assumed Passive Diffusion into Extracellular Space, no gene assigned.
- Sphingosine [cytosol] <-> Sphingosine [extracellular space]. Passive Diffusion into Extracellular Space, no gene assigned.
- 2-Arachidonylglycerol [cytosol] <-> 2-Arachidonylglycerol [extracellular space]. Assumed Passive Diffusion into Extracellular Space, no gene assigned.
- H2O [cytosol] + ATP [cytosol] + Pristanic acid [cytosol] -> Hydrogen Ion [cytosol] + ADP [cytosol] + Phosphate [cytosol] + Pristanic acid [extracellular space]. Transport (ATP-Dependent) into Extracellular Space, no gene assigned.
- Cocaine [extracellular space] <-> Cocaine [cytosol]. Transport of Cocaine, no gene assigned.
- H2O [cytosol] + ATP [cytosol] + "Lithocholic acid-24glucuronide, CDCA-24G" [cytosol] -> Hydrogen Ion [cytosol] + ADP [cytosol] + Phosphate [cytosol] + "Lithocholic acid-24glucuronide, CDCA-24G" [extracellular space]. Glucuronidated bile acid excretion (LCA-24G), encoded by ABCC3 or ABCB11 or ABCC3 or ABCC3 or ABCC2 or ABCG2.
- "Lithocholic acid-24glucuronide, CDCA-24G" [cytosol] <-> "Lithocholic acid-24glucuronide, CDCA-24G" [endoplasmic reticulum]. Glucuronidated Compound Transport (LCA-24G), no gene assigned.
- H2O [cytosol] + ATP [cytosol] + "Lithocholic acid-3glucuronide, CDCA-3G" [cytosol] -> Hydrogen Ion [cytosol] + ADP [cytosol] + Phosphate [cytosol] + "Lithocholic acid-3glucuronide, CDCA-3G" [extracellular space]. Glucuronidated bile acid excretion (LCA-3G), encoded by ABCC3 or ABCB11 or ABCC3 or ABCC3 or ABCC2 or ABCG2.
- "Lithocholic acid-3glucuronide, CDCA-3G" [cytosol] <-> "Lithocholic acid-3glucuronide, CDCA-3G" [endoplasmic reticulum]. Glucuronidated Compound Transport (LCA-3G), no gene assigned.
- "7-a,25-Dihydroxycholesterol" [cytosol] <-> "7-a,25-Dihydroxycholesterol" [extracellular space]. 25 Trihydroxy Cholesterol Transport, no gene assigned.
- 24-Hydroxycholesterol [cytosol] -> 24-Hydroxycholesterol [extracellular space]. "Transport of (24S)-24-Hydroxycholesterol, Extracellular Space, within Lipoproteins", no gene assigned.
- 25-Hydroxycholesterol [cytosol] -> 25-Hydroxycholesterol [extracellular space]. "Transport of 25-Hydroxycholesterol, Extracellular Space, within Lipoproteins", no gene assigned.
- Hyodesoxycholic Acid [cytosol] <-> Hyodesoxycholic Acid [endoplasmic reticulum]. Bile salt transport (hyodeoxycholic acid), no gene assigned.
- H2O [cytosol] + 5-Hydroxy-L-tryptophan [cytosol] + ATP [cytosol] -> Hydrogen Ion [cytosol] + ADP [cytosol] + Phosphate [cytosol] + 5-Hydroxy-L-tryptophan [extracellular space]. 5-Hydroxy-L-Tryptophan Secretion via Secretory Vesicle (ATP Driven) (EC 1.13.11.52), encoded by SLC18A1 or SLC18A2.
- Tyramine [cytosol] -> Tyramine [extracellular space]. "Tyraminium Transport, Cytosol", encoded by SLC29A4.
- L-Kynurenine [extracellular space] <-> L-Kynurenine [cytosol]. Transport of L-Kynurenine, encoded by SLC43A1 or SLC43A2.
- 2 Sodium [extracellular space] + gamma-Aminobutyric acid [extracellular space] <-> gamma-Aminobutyric acid [cytosol] + 2 Sodium [cytosol]. 4-Aminobutyrate Reversible Transport in via Sodium Symport (1:2), encoded by SLC6A1 or SLC6A11 or SLC6A13 or SLC6A12.
- H2O [cytosol] + gamma-Aminobutyric acid [cytosol] + ATP [cytosol] -> Hydrogen Ion [cytosol] + gamma-Aminobutyric acid [extracellular space] + ADP [cytosol] + Phosphate [cytosol]. GABA Secretion via Secretory Vesicle (ATP Driven), encoded by SLC32A1.
- Arachidonic acid [extracellular space] <-> Arachidonic acid [cytosol]. Fatty Acid Transport via Diffusion, encoded by SLC27A5.
- Sodium [cytosol] + Arachidonic acid [cytosol] <-> Sodium [extracellular space] + Arachidonic acid [extracellular space]. Fatty Acid Electroneutral Transport, encoded by SLC27A5.
- ATP [cytosol] + CoA [cytosol] + Arachidonic acid [extracellular space] -> Pyrophosphate [cytosol] + AMP [cytosol] + Arachidonyl-CoA [cytosol]. Arachidonate (N-C18:1) Transport by FATP, encoded by SLC27A1 or SLC27A4.
- 2 Sodium [extracellular space] + Creatine [extracellular space] <-> 2 Sodium [cytosol] + Creatine [cytosol]. Creatine Transport (Sodium Symport) (2:1), encoded by SLC6A8 or SLC6A10P.
- Creatine [cytosol] <-> Creatine [extracellular space]. Neurotransmitter:Sodium Symporter (Nss) Tcdb:2.A.22.3.4, encoded by SLC6A8.
- Sodium [cytosol] + Palmitic acid [cytosol] <-> Sodium [extracellular space] + Palmitic acid [extracellular space]. Fatty Acid Electroneutral Transport, encoded by SLC27A1 or SLC27A4 or SLC27A1 or SLC27A3.
- ATP [cytosol] + CoA [cytosol] + Palmitic acid [extracellular space] -> Pyrophosphate [cytosol] + AMP [cytosol] + Palmityl-CoA [cytosol]. Transport of Hexadecanoate (EC 6.2.1.3), encoded by SLC27A4.
- Palmitic acid [extracellular space] <-> Palmitic acid [cytosol]. Fatty Acid Transport via Diffusion, encoded by SLC27A5.
- Phosphatidylglycerol [extracellular space] <-> Phosphatidylglycerol [cytosol]. Phosphatidylglycerol Transport, no gene assigned.
- H2O [cytosol] + ATP [cytosol] + Phosphatidylglycerol [cytosol] -> Hydrogen Ion [cytosol] + ADP [cytosol] + Phosphate [cytosol] + Phosphatidylglycerol [extracellular space]. Phosphatidylglycerol Transport by ABCa3, encoded by ABCA3.
- H2O [cytosol] + ATP [cytosol] + Alpha-Tocopherol [cytosol] -> Hydrogen Ion [cytosol] + ADP [cytosol] + Phosphate [cytosol] + Alpha-Tocopherol [extracellular space]. Efflux of Alpha-Tocopherol into the Lyphatics in Chylomicrons, encoded by ABCA1.
- Alpha-Tocopherol [extracellular space] -> Alpha-Tocopherol [cytosol]. Vitamin E Transport by Scarb1, encoded by SCARB1 and NPC1L1.
- Sodium [cytosol] + "6Z,9Z-Octadecadienoylcarnitine" [cytosol] -> Sodium [extracellular space] + "6Z,9Z-Octadecadienoylcarnitine" [extracellular space]. "Transport of 6Z,9Z-Octadecadienoylcarnitine", encoded by SLC22A5.
- "6Z,9Z-Octadecadienoylcarnitine" [extracellular space] <-> "6Z,9Z-Octadecadienoylcarnitine" [cytosol]. "Transport of 6Z,9Z-Octadecadienoylcarnitine", no gene assigned.
- Sodium [cytosol] + Oleoylcarnitine [cytosol] -> Sodium [extracellular space] + Oleoylcarnitine [extracellular space]. Transport of L-Oleoylcarnitine, encoded by SLC22A5.
- Oleoylcarnitine [extracellular space] <-> Oleoylcarnitine [cytosol]. Transport of L-Oleoylcarnitine, no gene assigned.
- Sodium [cytosol] + O-Octadecanoyl-R-Carnitine [cytosol] -> Sodium [extracellular space] + O-Octadecanoyl-R-Carnitine [extracellular space]. Transport of O-Octadecanoyl-R-Carnitine, encoded by SLC22A5.
- O-Octadecanoyl-R-Carnitine [extracellular space] <-> O-Octadecanoyl-R-Carnitine [cytosol]. Transport of O-Octadecanoyl-R-Carnitine, no gene assigned.
- Sodium [cytosol] + L-Palmitoylcarnitine [cytosol] -> Sodium [extracellular space] + L-Palmitoylcarnitine [extracellular space]. Transport of L-Palmitoylcarnitine, encoded by SLC22A5.
- L-Palmitoylcarnitine [extracellular space] <-> L-Palmitoylcarnitine [cytosol]. Transport of L-Palmitoylcarnitine, no gene assigned.
- Sodium [cytosol] + Palmitoleoyl-Carnitine [cytosol] -> Sodium [extracellular space] + Palmitoleoyl-Carnitine [extracellular space]. Transport of Palmitoleoyl-Carnitine, encoded by SLC22A5.
- Palmitoleoyl-Carnitine [extracellular space] <-> Palmitoleoyl-Carnitine [cytosol]. Transport of Palmitoleoyl-Carnitine, no gene assigned.
- H2O [cytosol] + ATP [cytosol] + Eicosenoic acid [cytosol] -> Hydrogen Ion [cytosol] + ADP [cytosol] + Phosphate [cytosol] + Eicosenoic acid [extracellular space]. Transport of 11-Cis-Eicosenoate, no gene assigned.
- H2O [cytosol] + ATP [cytosol] + Eicosenoic acid [extracellular space] -> Hydrogen Ion [cytosol] + ADP [cytosol] + Phosphate [cytosol] + Eicosenoic acid [cytosol]. "Transport of 11-Cis-Eicosenoate, Active", encoded by SLC27A1 or SLC27A2 or SLC27A3 or SLC27A4 or SLC27A5 or SLC27A6.
- Nervonic acid [cytosol] <-> Nervonic acid [extracellular space]. "Transport of 15-Tetracosenoate, Diffusion", no gene assigned.
- H2O [cytosol] + ATP [cytosol] + Nervonic acid [extracellular space] -> Hydrogen Ion [cytosol] + ADP [cytosol] + Phosphate [cytosol] + Nervonic acid [cytosol]. "Transport of 15-Tetracosenoate, Diffusion", encoded by SLC27A1 or SLC27A2 or SLC27A3 or SLC27A4 or SLC27A5 or SLC27A6.
- H2O [cytosol] + ATP [cytosol] + 15(S)-Hydroxyeicosatrienoic acid [cytosol] -> Hydrogen Ion [cytosol] + ADP [cytosol] + Phosphate [cytosol] + 15(S)-Hydroxyeicosatrienoic acid [extracellular space]. "Transport of 15-Hydroxy- (8Z, 11Z, 13E)-Eicosatrienoate, Active Transport", no gene assigned.
- H2O [cytosol] + ATP [cytosol] + 15(S)-Hydroxyeicosatrienoic acid [extracellular space] -> Hydrogen Ion [cytosol] + ADP [cytosol] + Phosphate [cytosol] + 15(S)-Hydroxyeicosatrienoic acid [cytosol]. "Transport of 15-Hydroxy- (8Z, 11Z, 13E)-Eicosatrienoate, Active", encoded by SLC27A1 or SLC27A2 or SLC27A3 or SLC27A4 or SLC27A5 or SLC27A6.
- H2O [cytosol] + ATP [cytosol] + 1-Pentadecanoylglycerophosphoethanolamine (C15:0 Pe) [cytosol] -> Hydrogen Ion [cytosol] + ADP [cytosol] + Phosphate [cytosol] + 1-Pentadecanoylglycerophosphoethanolamine (C15:0 Pe) [extracellular space]. Transport of 1-Pentadecanoylglycerophosphoethanolamine (C15:0 Pe), encoded by ATP11A or ATP11C.
- 1-Pentadecanoylglycerophosphoethanolamine (C15:0 Pe) [extracellular space] -> 1-Pentadecanoylglycerophosphoethanolamine (C15:0 Pe) [cytosol]. "Transport of 1-Pentadecanoylglycerophosphoethanolamine (C15:0 Pe), Vescicular", no gene assigned.
- Sodium [extracellular space] + Trans-Hexadec-2-Enoyl Carnitine [extracellular space] -> Sodium [cytosol] + Trans-Hexadec-2-Enoyl Carnitine [cytosol]. Uptake via Octn2 Transporter into Extracellular Space, encoded by SLC22A5 or SLC1A5.
- Trans-Hexadec-2-Enoyl Carnitine [cytosol] <-> Trans-Hexadec-2-Enoyl Carnitine [extracellular space]. Passive Diffusion into Extracellular Space, encoded by SLC22A5 or SLC1A5.
- H2O [cytosol] + Epinephrine [cytosol] + ATP [cytosol] -> Hydrogen Ion [cytosol] + ADP [cytosol] + Phosphate [cytosol] + Epinephrine [extracellular space]. Adrenaline Secretion via Secretory Vesicle (ATP Driven), encoded by SLC18A1 or SLC18A2.
- Epinephrine [extracellular space] <-> Epinephrine [cytosol]. "Adrenaline (Epinephrine) Transport, Uniport", no gene assigned.
- H2O [cytosol] + ATP [cytosol] + "1-Linoleoylglycerophosphoethanolamine (Delta 9,12)" [cytosol] -> Hydrogen Ion [cytosol] + ADP [cytosol] + Phosphate [cytosol] + "1-Linoleoylglycerophosphoethanolamine (Delta 9,12)" [extracellular space]. "Transport of 1-Linoleoylglycerophosphoethanolamine (Delta 9, 12)", encoded by ATP11A or ATP11C.
- "1-Linoleoylglycerophosphoethanolamine (Delta 9,12)" [extracellular space] -> "1-Linoleoylglycerophosphoethanolamine (Delta 9,12)" [cytosol]. "Transport of 1-Linoleoylglycerophosphoethanolamine (Delta 9, 12), Vescicular", no gene assigned.